Cardiolipin Biosynthesis CL(a-13:0/a-21:0/a-15:0/a-21:0) (SMP0044651, PW045555)

Organism: Homo sapiens
Category: Disease

Description
Cardiolipin (CL) is an important component of the inner mitochondrial membrane where it constitutes about 20% of the total lipid composition. It is essential for the optimal function of numerous enzymes that are involved in mitochondrial energy metabolism. (Wikipedia) Cardiolipin biosynthesis occurs mainly in the mitochondria, but there also exists an alternative synthesis route for CDP-diacylglycerol that takes place in the endoplasmic reticulum. This second route may supplement this pathway. All membrane-localized enzymes are coloured dark green in the image. First, dihydroxyacetone phosphate (or glycerone phosphate) from glycolysis is used by the cytosolic enzyme glycerol-3-phosphate dehydrogenase [NAD(+)] to synthesize sn-glycerol 3-phosphate. Second, the mitochondrial outer membrane enzyme glycerol-3-phosphate acyltransferase esterifies an acyl-group to the sn-1 position of sn-glycerol 3-phosphate to form 1-acyl-sn-glycerol 3-phosphate (lysophosphatidic acid or LPA). Third, the enzyme 1-acyl-sn-glycerol-3-phosphate acyltransferase converts LPA into phosphatidic acid (PA or 1,2-diacyl-sn-glycerol 3-phosphate) by esterifying an acyl-group to the sn-2 position of the glycerol backbone. PA is then transferred to the inner mitochondrial membrane to continue cardiolipin synthesis. Fourth, magnesium-dependent phosphatidate cytidylyltransferase catalyzes the conversion of PA into CDP-diacylglycerol. Fifth, CDP-diacylglycerol--glycerol-3-phosphate 3-phosphatidyltransferase synthesizes phosphatidylglycerophosphate (PGP). Sixth, phosphatidylglycerophosphatase and protein-tyrosine phosphatase dephosphorylates PGP to form phosphatidylglycerol (PG). Last, cardiolipin synthase catalyzes the synthesis of cardiolipin by transferring a phosphatidyl group from a second CDP-diacylglycerol to PG. It requires a divalent metal cation cofactor. Newly synthesized cardiolipins undergo remodeling, a process carried out by the enzyme tafazzin. A mutated tafazzin gene disrupts this post-synthetic remodeling and causes Barth syndrome (BTHS), an X-linked human disease (PMID: 16973164). BTHS patients seem to lack acyl specificity and consequently, many potential cardiolipin species can exist (PMID: 16226238).

Reactions
1. NADH + Dihydroxyacetone phosphate + Hydrogen Ion => NAD + Glycerol 3-phosphate; catalysed by Glycerol-3-phosphate dehydrogenase [NAD(+)], cytoplasmic (GPD1)
2. Anteisotridecanoyl-CoA + Glycerol 3-phosphate => Coenzyme A + LPA(a-13:0/0:0); catalysed by Glycerol-3-phosphate acyltransferase 1, mitochondrial (GPAM)
3. Anteisoheneicosanoyl-CoA + LPA(a-13:0/0:0) => Coenzyme A + PA(a-13:0/a-21:0); catalysed by 1-acyl-sn-glycerol-3-phosphate acyltransferase epsilon (AGPAT5)
4. Cytidine triphosphate + PA(a-13:0/a-21:0) => CDP-DG(a-13:0/a-21:0) + Pyrophosphate; catalysed by Phosphatidate cytidylyltransferase 2 (CDS2); EC 2.7.7.41
5. CDP-DG(a-13:0/a-21:0) + Glycerol 3-phosphate => Cytidine monophosphate + PGP(a-13:0/a-21:0); catalysed by CDP-diacylglycerol--glycerol-3-phosphate 3-phosphatidyltransferase, mitochondrial (PGS1); EC 2.7.8.5
6. PGP(a-13:0/a-21:0) + Water => PG(a-13:0/a-21:0) + Phosphate; catalysed by Phosphatidylglycerophosphatase and protein-tyrosine phosphatase 1 (PTPMT1)
7. CDP-DG(a-15:0/a-21:0) + PG(a-13:0/a-21:0) => Cytidine monophosphate + CL(a-13:0/a-21:0/a-15:0/a-21:0); catalysed by Cardiolipin synthase (CRLS1)

Linked pathways
Glycolysis via Dihydroxyacetone phosphate

Proteins
Phosphatidate cytidylyltransferase 2 (CDS2, O95674); Cardiolipin synthase (CRLS1, Q9UJA2); CDP-diacylglycerol--glycerol-3-phosphate 3-phosphatidyltransferase, mitochondrial (PGS1, Q32NB8); Glycerol-3-phosphate acyltransferase 1, mitochondrial (GPAM, Q9HCL2); Glycerol-3-phosphate dehydrogenase [NAD(+)], cytoplasmic (GPD1, P21695); Phosphatidylglycerophosphatase and protein-tyrosine phosphatase 1 (PTPMT1, Q8WUK0); 1-acyl-sn-glycerol-3-phosphate acyltransferase epsilon (AGPAT5, Q9NUQ2)

Metabolites
Anteisoheneicosanoyl-CoA; Anteisotridecanoyl-CoA; CDP-DG(a-13:0/a-21:0); CDP-DG(a-15:0/a-21:0); CL(a-13:0/a-21:0/a-15:0/a-21:0); Coenzyme A; Cytidine monophosphate; Cytidine triphosphate; Dihydroxyacetone phosphate; Glycerol 3-phosphate; Hydrogen Ion; LPA(a-13:0/0:0); NAD; NADH; PA(a-13:0/a-21:0); PG(a-13:0/a-21:0); PGP(a-13:0/a-21:0); Phosphate; Pyrophosphate; Water

References
PMID 16678169, PMID 21173190, PMID 22409430, PMID 18238778, PMID 16460752, PMID 24549054, PMID 7772607, PMID 14702039, PMID 17974005